Path2Models BMID000000141240: Tropane, piperidine and pyridine alkaloid biosynthesis
Organism: Moorella thermoacetica (strain ATCC 39073)
3 reactions and 4 genes.
The model assigns no subsystems; reactions are grouped by the KEGG pathway of their KEGG reaction, so a group may be only a fragment of its pathway. Arrows are two-way because the pipeline did not curate directions.

- H(+) + L-lysinium(1+) <-> CO(2) + cadaverine in the intracellular. L-lysine carboxy-lyase (cadaverine-forming) (EC 4.1.1.18), encoded by Moth_2265.
- 2-oxoglutarate + L-phenylalanine <-> keto-phenylpyruvate + L-glutamate in the intracellular. L-Phenylalanine:2-oxoglutarate aminotransferase (EC 2.6.1.1, 2.6.1.24, 2.6.1.42, 2.6.1.5, 2.6.1.57, 2.6.1.58, 2.6.1.60, 2.6.1.7, 2.6.1.9), encoded by Moth_0515 or Moth_1490 or MetaCyc_GH0A_1548_MONOMER.
- pyruvate + L-phenylalanine <-> keto-phenylpyruvate + L-alanine zwitterion in the intracellular. L-phenylalanine:pyruvate aminotransferase (EC 2.6.1.58), encoded by Moth_0515 or Moth_1490.